Glycine and Serine Metabolism in an organism or community that the file does not name
Subsystem of E. coli iJR904 (bioasp/meneco-pp), a genome-scale metabolic model of an organism or community that the file does not name. It holds 4 reactions.
The model file names no subsystems; reactions are grouped by the subsystem or pathway that their identifiers have in BiGG, VMH, KEGG or MetaCyc, so a group may be only a fragment of its pathway.

reaction | equation | compartment | EC | gene rule | PMID
PSERT: Phosphoserine transaminase | 3-Phosphohydroxypyruvate + glu-L => 2-Oxoglutarate + pser-L | cytosol | 2.6.1.52 | - | -
SERD_D: D-serine deaminase | ser-D => Pyruvate + Ammonium | cytosol | 4.3.1.18 | - | -
SERD_L: L-serine deaminase | ser-L => Pyruvate + Ammonium | cytosol | 4.3.1.15, 4.3.1.17, 4.3.1.19 | - | -
THRD: L-threonine dehydrogenase | NAD+ + thr-L => L-2-Amino-3-oxobutanoate + H+ + NADH | cytosol | 1.1.1.103 | - | -